One subsystem of 725.21 (emmamglass/Bacterial_Pathogens_GENRE_Database), a genome-scale metabolic model of Haemophilus influenzae biotype aegyptius: 8 reactions and 11 genes.
The model file names no subsystems; reactions are grouped by the subsystem or pathway that their identifiers have in BiGG, VMH, KEGG or MetaCyc, so a group may be only a fragment of its pathway.
Gene identifiers with a prefix, such as hip:CGSHiEE_02785, appear to be sequence matches in KEGG and can belong to other species.

reaction | equation | compartment | EC | gene rule | PMID
N-Succinyl-LL-2,6-diaminoheptanedioate amidohydrolase | N-Succinyl-L-2,6-diaminopimelate + H2O ⇌ Succinate + LL-2,6-Diaminopimelate | cytosol | 3.5.1.18 | hip:CGSHiEE_02785 | -
DAPE | LL-2,6-Diaminopimelate ⇌ meso-2,6-Diaminopimelate | cytosol | 5.1.1.7 | hif:HIBPF_15590 | -
Udp-N-Acetylmuramoyl-L-Alanyl-D-Glutamate:(L)-Meso-2,6-Diaminoheptanedioate Gamma-Ligase (Adp-Forming) | ATP + meso-2,6-Diaminopimelate + UDP-N-acetylmuramoyl-L-alanyl-D-glutamate → UDP-N-acetylmuramoyl-L-alanyl-D-gamma-glutamyl-meso-2-6-diaminopimelate + ADP + Phosphate + H+ | cytosol | 6.3.2.13 | smur:BWP33_05770 or hif:HIBPF_11420 | -
UDP-N-acetylmuramoyl-L-alanyl-D-glutamyl-meso-2,6-diaminopimeloyl-D-alanyl-D-alanine synthetase | Ala-Ala + UDP-N-acetylmuramoyl-L-alanyl-D-gamma-glutamyl-meso-2-6-diaminopimelate + ATP ⇌ UDP-N-acetylmuramoyl-L-alanyl-D-glutamyl-6-carboxy-L-lysyl-D-alanyl- D-alanine + ADP + Phosphate + H+ | cytosol | 6.3.2.10, 6.3.2.15 | hif:HIBPF_11410 or halk:CUU95_12670 or hmo:HM1_1592 or thu:AC731_011185 | -
DAP-decarboxylase | H+ + meso-2,6-Diaminopimelate → CO2 + L-Lysine | cytosol | 4.1.1.20 | hif:HIBPF_15820 | -
Succinyl-Coa:2,3,4,5-Tetrahydropyridine-2,6-Dicarboxylate N-Succinyltransferase | tetrahydrodipicolinate + H2O + Succinyl-CoA ⇌ N-Succinyl-L-2-amino-6-oxopimelate + CoA | cytosol | 2.3.1.117 | hif:HIBPF_10340 | -
(S)-2,3,4,5-tetrahydropyridine-2,6-dicarboxylate:NAD(P)+ oxidoreductase | NAD + tetrahydrodipicolinate ⇌ Dihydrodipicolinate + NADH + H+ | cytosol | 1.3.1.26 | hif:HIBPF_08430 | -
(S)-2,3,4,5-tetrahydropyridine-2,6-dicarboxylate:NAD(P)+ oxidoreductase | NADP + tetrahydrodipicolinate ⇌ NADPH + H+ + Dihydrodipicolinate | cytosol | 1.3.1.26 | hif:HIBPF_08430 | -

Genes: hif:HIBPF_11410, halk:CUU95_12670, hmo:HM1_1592, thu:AC731_011185, hif:HIBPF_15590, smur:BWP33_05770, hif:HIBPF_11420, hip:CGSHiEE_02785, hif:HIBPF_10340, hif:HIBPF_08430, hif:HIBPF_15820

Subsystem: Lysine biosynthesis